Exchange/demand reaction in Erysipelotrichaceae nov ERR2221230
Subsystem of AGORA2 Erysipelotrichaceae nov ERR2221230, a genome-scale metabolic model of Erysipelotrichaceae nov ERR2221230, version 2.01. It holds 108 reactions and 104 genes.

1. Demand for ATP, Cytosolic (DM_atp_c_)
   ATP + H2O → ADP + H+ + phosphate  (cytosol)
   MetaNetX MNXR892

2. DNA replication (dreplication)
   → DNA replication  (cytosol)
   Genes: unknown gene and ERR2221230.contigs.RAST.CDS.3541 and (ERR2221230.contigs.RAST.CDS.3807 or ERR2221230.contigs.RAST.CDS.402) and ERR2221230.contigs.RAST.CDS.3537 and ERR2221230.contigs.RAST.CDS.489 and unknown gene and ERR2221230.contigs.RAST.CDS.3607 and ERR2221230.contigs.RAST.CDS.1247 and (ERR2221230.contigs.RAST.CDS.565 or ERR2221230.contigs.RAST.CDS.3551) and ERR2221230.contigs.RAST.CDS.1248 and unknown gene and ERR2221230.contigs.RAST.CDS.3163 and ERR2221230.contigs.RAST.CDS.3772 and ERR2221230.contigs.RAST.CDS.488 and ERR2221230.contigs.RAST.CDS.3191 and ERR2221230.contigs.RAST.CDS.1232 and ERR2221230.contigs.RAST.CDS.3168 and ERR2221230.contigs.RAST.CDS.3169 and ERR2221230.contigs.RAST.CDS.3172 and ERR2221230.contigs.RAST.CDS.2229 and ERR2221230.contigs.RAST.CDS.1231 and ERR2221230.contigs.RAST.CDS.2562 and ERR2221230.contigs.RAST.CDS.2228

3. Protein biosynthesis (pbiosynthesis)
   → Protein biosynthesis  (cytosol)
   Genes: ERR2221230.contigs.RAST.CDS.3221 and ERR2221230.contigs.RAST.CDS.1259 and ERR2221230.contigs.RAST.CDS.3083 and ERR2221230.contigs.RAST.CDS.3219 and ERR2221230.contigs.RAST.CDS.485 and ERR2221230.contigs.RAST.CDS.3786 and ERR2221230.contigs.RAST.CDS.190 and ERR2221230.contigs.RAST.CDS.3235 and ERR2221230.contigs.RAST.CDS.3214 and ERR2221230.contigs.RAST.CDS.2871 and ERR2221230.contigs.RAST.CDS.3684 and ERR2221230.contigs.RAST.CDS.3215 and ERR2221230.contigs.RAST.CDS.2439 and ERR2221230.contigs.RAST.CDS.1613 and ERR2221230.contigs.RAST.CDS.3232 and ERR2221230.contigs.RAST.CDS.309 and ERR2221230.contigs.RAST.CDS.3224 and ERR2221230.contigs.RAST.CDS.3554 and ERR2221230.contigs.RAST.CDS.3212 and ERR2221230.contigs.RAST.CDS.3736 and ERR2221230.contigs.RAST.CDS.3781 and ERR2221230.contigs.RAST.CDS.3217 and ERR2221230.contigs.RAST.CDS.1205 and (ERR2221230.contigs.RAST.CDS.3617 or ERR2221230.contigs.RAST.CDS.2035) and ERR2221230.contigs.RAST.CDS.3210 and ERR2221230.contigs.RAST.CDS.1048 and ERR2221230.contigs.RAST.CDS.3213 and ERR2221230.contigs.RAST.CDS.38 and ERR2221230.contigs.RAST.CDS.3211 and ERR2221230.contigs.RAST.CDS.3897 and ERR2221230.contigs.RAST.CDS.3753 and ERR2221230.contigs.RAST.CDS.401 and ERR2221230.contigs.RAST.CDS.3226 and unknown gene and ERR2221230.contigs.RAST.CDS.1339 and ERR2221230.contigs.RAST.CDS.3528 and unknown gene and ERR2221230.contigs.RAST.CDS.90 and ERR2221230.contigs.RAST.CDS.3556 and ERR2221230.contigs.RAST.CDS.3170 and ERR2221230.contigs.RAST.CDS.3209 and ERR2221230.contigs.RAST.CDS.2457 and ERR2221230.contigs.RAST.CDS.3689 and ERR2221230.contigs.RAST.CDS.3218 and ERR2221230.contigs.RAST.CDS.3898 and ERR2221230.contigs.RAST.CDS.3208 and ERR2221230.contigs.RAST.CDS.3757 and ERR2221230.contigs.RAST.CDS.3912 and ERR2221230.contigs.RAST.CDS.546 and ERR2221230.contigs.RAST.CDS.3223 and ERR2221230.contigs.RAST.CDS.3225 and ERR2221230.contigs.RAST.CDS.592 and ERR2221230.contigs.RAST.CDS.3806 and unknown gene and ERR2221230.contigs.RAST.CDS.3216 and ERR2221230.contigs.RAST.CDS.406 and ERR2221230.contigs.RAST.CDS.2870 and ERR2221230.contigs.RAST.CDS.749 and ERR2221230.contigs.RAST.CDS.3222 and ERR2221230.contigs.RAST.CDS.951 and ERR2221230.contigs.RAST.CDS.3746 and ERR2221230.contigs.RAST.CDS.403 and unknown gene and ERR2221230.contigs.RAST.CDS.484 and unknown gene and ERR2221230.contigs.RAST.CDS.3220 and ERR2221230.contigs.RAST.CDS.3685 and ERR2221230.contigs.RAST.CDS.748 and ERR2221230.contigs.RAST.CDS.2031 and unknown gene and ERR2221230.contigs.RAST.CDS.3769 and ERR2221230.contigs.RAST.CDS.37 and ERR2221230.contigs.RAST.CDS.952 and ERR2221230.contigs.RAST.CDS.3233 and ERR2221230.contigs.RAST.CDS.3227 and ERR2221230.contigs.RAST.CDS.953 and ERR2221230.contigs.RAST.CDS.486

4. RNA transcription (rtranscription)
   → RNA transcription  (cytosol)
   Genes: unknown gene and ERR2221230.contigs.RAST.CDS.74 and ERR2221230.contigs.RAST.CDS.3234 and ERR2221230.contigs.RAST.CDS.3783 and ERR2221230.contigs.RAST.CDS.3608 and unknown gene and ERR2221230.contigs.RAST.CDS.956 and unknown gene and ERR2221230.contigs.RAST.CDS.333 and ERR2221230.contigs.RAST.CDS.955 and ERR2221230.contigs.RAST.CDS.371 and ERR2221230.contigs.RAST.CDS.2223 and ERR2221230.contigs.RAST.CDS.1207

Boundary reactions, cytosol, leaves the system: 4-Hydroxy-benzyl alcohol; 5-deoxyribose; Hydroquinone.

Boundary reactions, cytosol, both ways: 4,5-dihydroxy-2,3-pentanedione; Produced biomass; Peptidoglycan polymer (n-1 subunits).

Boundary reactions, extracellular space, both ways: meso-2,6-Diaminoheptanedioate; Acetate; Acetaldehyde; N-acetyl-D-glucosamine; Adenosylcobalamin; L-alanine; L-alanyl-L-aspartate; L-alanyl-L-glutamine; L-alanyl-L-glutamate; L-alanylglycine; L-alanyl-L-histidine; L-alanyl-L-leucine; L-alanyl-L-threonine; L-arabinose; Arbutin; Biotin; calcium(2+); Cob(I)alamin; Cob(II)alamin; Cadmium; cellobiose; L-cysteinylglycine; Chloride; Carbon dioxide; Co2+; chromate; Cu2+; 2-deoxy-D-ribose; Ethanol; Fe2+; Fe3+; Folate; Formate; D-Fructose; Fumarate; galactitol; D-Glucosamine; D-glucose; L-glutamine; Glycyl-L-asparagine; Glycyl-L-aspartate; glycine betaine; Glycerol 3-phosphate; Gly-Cys; Glycyl-L-glutamine; Glycyl-L-glutamate; Glycylleucine; Glycyl-L-methionine; Glycylphenylalanine; Glycylproline; Glycyl-L-tyrosine; proton; Water; Hg2+; Hypoxanthine; L-isoleucine; potassium; D-lactate; L-leucine; Maltose; D-Mannose; D-Methionine; L-methionine; L-methionyl-L-alanine; L-methionine-R-sulfoxide; L-Methionine Sulfoxide; magnesium; Mn2+; D-Mannitol; Menaquinone 7; Sodium; Ammonium; NMN; Nitrate; O2; Lead; L-phenylalanine; Protoheme; hydrogenphosphate; (R)-Pantothenate; Phenylpropanoate; L-proline; Putrescine; D-ribose; Riboflavin; Salicin; D-glucitol; sulfate; Spermidine; Succinate; Sucrose; Taurine; Thiamin; Trehalose; L-tyrosine; uracil; L-valine; Zinc.

Genes: ERR2221230.contigs.RAST.CDS.3541, ERR2221230.contigs.RAST.CDS.3807, ERR2221230.contigs.RAST.CDS.402, ERR2221230.contigs.RAST.CDS.3537, ERR2221230.contigs.RAST.CDS.489, ERR2221230.contigs.RAST.CDS.3607, ERR2221230.contigs.RAST.CDS.1247, ERR2221230.contigs.RAST.CDS.565, ERR2221230.contigs.RAST.CDS.3551, ERR2221230.contigs.RAST.CDS.1248, ERR2221230.contigs.RAST.CDS.3163, ERR2221230.contigs.RAST.CDS.3772, ERR2221230.contigs.RAST.CDS.488, ERR2221230.contigs.RAST.CDS.3191, ERR2221230.contigs.RAST.CDS.1232, ERR2221230.contigs.RAST.CDS.3168, ERR2221230.contigs.RAST.CDS.3169, ERR2221230.contigs.RAST.CDS.3172, ERR2221230.contigs.RAST.CDS.2229, ERR2221230.contigs.RAST.CDS.1231, ERR2221230.contigs.RAST.CDS.2562, ERR2221230.contigs.RAST.CDS.2228, ERR2221230.contigs.RAST.CDS.3221, ERR2221230.contigs.RAST.CDS.1259, ERR2221230.contigs.RAST.CDS.3083, ERR2221230.contigs.RAST.CDS.3219, ERR2221230.contigs.RAST.CDS.485, ERR2221230.contigs.RAST.CDS.3786, ERR2221230.contigs.RAST.CDS.190, ERR2221230.contigs.RAST.CDS.3235, ERR2221230.contigs.RAST.CDS.3214, ERR2221230.contigs.RAST.CDS.2871, ERR2221230.contigs.RAST.CDS.3684, ERR2221230.contigs.RAST.CDS.3215, ERR2221230.contigs.RAST.CDS.2439, ERR2221230.contigs.RAST.CDS.1613, ERR2221230.contigs.RAST.CDS.3232, ERR2221230.contigs.RAST.CDS.309, ERR2221230.contigs.RAST.CDS.3224, ERR2221230.contigs.RAST.CDS.3554, ERR2221230.contigs.RAST.CDS.3212, ERR2221230.contigs.RAST.CDS.3736, ERR2221230.contigs.RAST.CDS.3781, ERR2221230.contigs.RAST.CDS.3217, ERR2221230.contigs.RAST.CDS.1205, ERR2221230.contigs.RAST.CDS.3617, ERR2221230.contigs.RAST.CDS.2035, ERR2221230.contigs.RAST.CDS.3210, ERR2221230.contigs.RAST.CDS.1048, ERR2221230.contigs.RAST.CDS.3213, ERR2221230.contigs.RAST.CDS.38, ERR2221230.contigs.RAST.CDS.3211, ERR2221230.contigs.RAST.CDS.3897, ERR2221230.contigs.RAST.CDS.3753, ERR2221230.contigs.RAST.CDS.401, ERR2221230.contigs.RAST.CDS.3226, ERR2221230.contigs.RAST.CDS.1339, ERR2221230.contigs.RAST.CDS.3528, ERR2221230.contigs.RAST.CDS.90, ERR2221230.contigs.RAST.CDS.3556, ERR2221230.contigs.RAST.CDS.3170, ERR2221230.contigs.RAST.CDS.3209, ERR2221230.contigs.RAST.CDS.2457, ERR2221230.contigs.RAST.CDS.3689, ERR2221230.contigs.RAST.CDS.3218, ERR2221230.contigs.RAST.CDS.3898, ERR2221230.contigs.RAST.CDS.3208, ERR2221230.contigs.RAST.CDS.3757, ERR2221230.contigs.RAST.CDS.3912, ERR2221230.contigs.RAST.CDS.546, ERR2221230.contigs.RAST.CDS.3223, ERR2221230.contigs.RAST.CDS.3225, ERR2221230.contigs.RAST.CDS.592, ERR2221230.contigs.RAST.CDS.3806, ERR2221230.contigs.RAST.CDS.3216, ERR2221230.contigs.RAST.CDS.406, ERR2221230.contigs.RAST.CDS.2870, ERR2221230.contigs.RAST.CDS.749, ERR2221230.contigs.RAST.CDS.3222, ERR2221230.contigs.RAST.CDS.951, ERR2221230.contigs.RAST.CDS.3746, ERR2221230.contigs.RAST.CDS.403, ERR2221230.contigs.RAST.CDS.484, ERR2221230.contigs.RAST.CDS.3220, ERR2221230.contigs.RAST.CDS.3685, ERR2221230.contigs.RAST.CDS.748, ERR2221230.contigs.RAST.CDS.2031, ERR2221230.contigs.RAST.CDS.3769, ERR2221230.contigs.RAST.CDS.37, ERR2221230.contigs.RAST.CDS.952, ERR2221230.contigs.RAST.CDS.3233, ERR2221230.contigs.RAST.CDS.3227, ERR2221230.contigs.RAST.CDS.953, ERR2221230.contigs.RAST.CDS.486, ERR2221230.contigs.RAST.CDS.74, ERR2221230.contigs.RAST.CDS.3234, ERR2221230.contigs.RAST.CDS.3783, ERR2221230.contigs.RAST.CDS.3608, ERR2221230.contigs.RAST.CDS.956, ERR2221230.contigs.RAST.CDS.333, ERR2221230.contigs.RAST.CDS.955, ERR2221230.contigs.RAST.CDS.371, ERR2221230.contigs.RAST.CDS.2223, ERR2221230.contigs.RAST.CDS.1207